Thiamine metabolism - Rhodothermus marinus SG0.5JP17-172
KEGG pathway rmg00730
Organism: Rhodothermus marinus SG0.5JP17-172 (Prokaryotes > Bacteria > Rhodothermota > Rhodothermus)
Derived from the reference map by orthology, which does not show that the pathway is active here.
Class: Metabolism > Metabolism of cofactors and vitamins

Thiamine biosynthesis, prokaryotes, AIR (+ DXP/glycine) => TMP/TPP (module M00895, partly present)
Step 1: Sulfur-carrier protein => Adenylyl-[sulfur-carrier protein]. Reaction R07459. No gene is listed for this step.
Step 2: Adenylyl-[sulfur-carrier protein] => Thiocarboxy-[sulfur-carrier protein]. [Enzyme]-S-sulfanylcysteine + Adenylyl-[sulfur-carrier protein] + Reduced acceptor <=> AMP + Thiocarboxy-[sulfur-carrier protein] + [Enzyme]-cysteine + Acceptor (R07461, EC 2.8.1.4). Catalysed by tRNA uracil 4-sulfurtransferase: Rhom172_0591.
Step 3: New starting compound: Glycine => Iminoglycine. Glycine + Oxygen <=> Iminoglycine + Hydrogen peroxide (R07463, EC 1.4.3.19). Catalysed by glycine oxidase: Rhom172_0773.
Step 4: 1-Deoxy-D-xylulose 5-phosphate + Iminoglycine + Thiocarboxy-[sulfur-carrier protein] => 2-[(2R,5Z)-2-Carboxy-4-methylthiazol-5(2H)-ylidene]ethyl phosphate. 1-Deoxy-D-xylulose 5-phosphate + Iminoglycine + Thiocarboxy-[sulfur-carrier protein] <=> 2-[(2R,5Z)-2-Carboxy-4-methylthiazol-5(2H)-ylidene]ethyl phosphate + Sulfur-carrier protein + 2 H2O (R10247, EC 2.8.1.10). Catalysed by thiazole synthase: Rhom172_0775.
Step 5: 2-[(2R,5Z)-2-Carboxy-4-methylthiazol-5(2H)-ylidene]ethyl phosphate => 2-(2-Carboxy-4-methylthiazol-5-yl)ethyl phosphate. Reaction R09977. No gene is listed for this step.
Step 6: New starting compound: Aminoimidazole ribotide => 4-Amino-2-methyl-5-(phosphooxymethyl)pyrimidine. Aminoimidazole ribotide + S-Adenosyl-L-methionine <=> 4-Amino-2-methyl-5-(phosphooxymethyl)pyrimidine + 5'-Deoxyadenosine + L-Methionine + Formate + CO (R03472, EC 4.1.99.17). Catalysed by phosphomethylpyrimidine synthase: Rhom172_0075.
Step 7: 4-Amino-2-methyl-5-(phosphooxymethyl)pyrimidine => 4-Amino-5-hydroxymethyl-2-methylpyrimidine diphosphate. ATP + 4-Amino-2-methyl-5-(phosphooxymethyl)pyrimidine <=> ADP + 4-Amino-5-hydroxymethyl-2-methylpyrimidine diphosphate (R04509, EC 2.7.4.7). Catalysed by hydroxymethylpyrimidine/phosphomethylpyrimidine kinase: Rhom172_0777.
Step 8: 4-Amino-5-hydroxymethyl-2-methylpyrimidine diphosphate + 2-(2-Carboxy-4-methylthiazol-5-yl)ethyl phosphate => Thiamin monophosphate. 4-Amino-5-hydroxymethyl-2-methylpyrimidine diphosphate + 2-(2-Carboxy-4-methylthiazol-5-yl)ethyl phosphate <=> Thiamin monophosphate + Diphosphate + CO2 (R10712, EC 2.5.1.3). Catalysed by thiamine-phosphate pyrophosphorylase: Rhom172_0776, Rhom172_1072.
Step 9: Thiamin monophosphate => Thiamin diphosphate. ATP + Thiamin monophosphate <=> ADP + Thiamin diphosphate (R00617, EC 2.7.4.16). Catalysed by thiamine-monophosphate kinase: Rhom172_0810.

Thiamine salvage pathway, HMP/HET => TMP (module M00899, partly present)
Step 1: 5-(2-Hydroxyethyl)-4-methylthiazole => 4-Methyl-5-(2-phosphooxyethyl)thiazole. Reaction R04448. No gene is listed for this step.
Step 2: New starting compound: 4-Amino-5-hydroxymethyl-2-methylpyrimidine => 4-Amino-2-methyl-5-(phosphooxymethyl)pyrimidine. ATP + 4-Amino-5-hydroxymethyl-2-methylpyrimidine <=> ADP + 4-Amino-2-methyl-5-(phosphooxymethyl)pyrimidine (R03471, EC 2.7.1.49). Catalysed by hydroxymethylpyrimidine/phosphomethylpyrimidine kinase: Rhom172_0777.
Step 3: 4-Amino-2-methyl-5-(phosphooxymethyl)pyrimidine => 4-Amino-5-hydroxymethyl-2-methylpyrimidine diphosphate. Reaction R04509 (Rhom172_0777), as in step 7 of module M00895.
Step 4: 4-Amino-5-hydroxymethyl-2-methylpyrimidine diphosphate + 4-Methyl-5-(2-phosphooxyethyl)thiazole => Thiamin monophosphate. 4-Amino-5-hydroxymethyl-2-methylpyrimidine diphosphate + 4-Methyl-5-(2-phosphooxyethyl)thiazole <=> Diphosphate + Thiamin monophosphate (R03223, EC 2.5.1.3). Catalysed by thiamine-phosphate pyrophosphorylase: Rhom172_0776, Rhom172_1072.

Further reactions
Thiamin monophosphate => Thiamine. Thiamin monophosphate + H2O <=> Thiamine + Orthophosphate (R02135, EC 3.1.3.1, 3.1.3.100). Catalysed by alkaline phosphatase: Rhom172_0522, Rhom172_1284; ribosome biogenesis GTPase / thiamine phosphate phosphatase: Rhom172_1084.
Thiamin diphosphate => Thiamin monophosphate. Thiamin diphosphate + H2O <=> Thiamin monophosphate + Orthophosphate (R00615, EC 3.6.1.-). Catalysed by ribosome biogenesis GTPase / thiamine phosphate phosphatase: Rhom172_1084.
Thiamin diphosphate => Thiamin triphosphate. Thiamin diphosphate + ADP <=> Thiamin triphosphate + AMP (R11319, EC 2.7.4.3). Catalysed by adenylate kinase: Rhom172_1277.
Thiamine => 4-Amino-5-hydroxymethyl-2-methylpyrimidine + 5-(2-Hydroxyethyl)-4-methylthiazole. Thiamine + H2O <=> 4-Amino-5-hydroxymethyl-2-methylpyrimidine + 5-(2-Hydroxyethyl)-4-methylthiazole + H+ (R02133, EC 3.5.99.2). Catalysed by thiaminase (transcriptional activator TenA): Rhom172_0147, Rhom172_2465.
4-Amino-5-aminomethyl-2-methylpyrimidine => 4-Amino-5-hydroxymethyl-2-methylpyrimidine. 4-Amino-5-aminomethyl-2-methylpyrimidine + H2O <=> 4-Amino-5-hydroxymethyl-2-methylpyrimidine + Ammonia (R09993, EC 3.5.99.2). Catalysed by thiaminase (transcriptional activator TenA): Rhom172_0147, Rhom172_2465.
[Enzyme]-cysteine + L-Cysteine => [Enzyme]-S-sulfanylcysteine. [Enzyme]-cysteine + L-Cysteine <=> [Enzyme]-S-sulfanylcysteine + L-Alanine (R07460, EC 2.8.1.7). Catalysed by cysteine desulfurase: Rhom172_1259, Rhom172_2166.
